One subsystem of Arnold2014_WT_Cntl_Loopless_100140 (HAHerrmann/FluxSamplingCol0Fum2), a genome-scale metabolic model of Arabidopsis thaliana: 89 reactions.

1. Export fatty acid precursor
   Malonyl-acyl-carrier-protein → H+, proton + Acyl-carrier protein  (chloroplast) Closed in the default model.

Boundary reactions, cytosol, leaves the system: O2, oxygen; Cysteine; Proline.

Boundary reactions, cytosol, closed by default: Alanine; Arginine; Asparagine; Aspartate; Glutamine; Glutamate; Glycine; Histidine; Isoleucine; Leucine; Lysine; Methionine; Phenylalanine; Serine; Threonine; Tryptophan; Tyrosine; Valine; Glucose; Fructose; Sucrose; Cellulose, 3 repeat units; Maltose; Trehalose.

Boundary reactions, chloroplast, leaves the system: Alanine; Valine.

Boundary reactions, mitochondrion, closed by default: Alanine; Asparagine; Aspartate; Cysteine; Glutamine; Glutamate; Histidine; Isoleucine; Leucine; Lysine; Methionine; Phenylalanine; Proline; Serine; Threonine; Tryptophan; Tyrosine; Valine.

Boundary reactions, peroxisome, closed by default: Alanine; Arginine; Asparagine; Cysteine; Glutamine; Glutamate; Glycine; Histidine; Isoleucine; Leucine; Lysine; Methionine; Phenylalanine; Proline; Serine; Threonine; Tryptophan; Tyrosine; Valine.

Boundary reactions, chloroplast, closed by default: Arginine; Asparagine; Aspartate; Cysteine; Glutamine; Glutamate; Glycine; Histidine; Isoleucine; Leucine; Lysine; Methionine; Phenylalanine; Proline; Serine; Threonine; Tryptophan; Tyrosine; Starch, X+3 glucose units.

Boundary reactions, mitochondrion, leaves the system: Arginine; Glycine.

Boundary reactions, peroxisome, leaves the system: Aspartate.

Subsystem: export